One subsystem of KB1 (AGStecher/OMM12-Resource), a genome-scale metabolic model of Enterococcus faecalis: 3 reactions and 2 genes.

1. (R)-Lactate:NAD+ oxidoreductase, EC 1.1.1.28
   NAD + D-Lactate <=> H+ + Pyruvate + NADH  (cytosol)

2. L-Alanine:2-oxoglutarate aminotransferase, EC 2.6.1.2
   2-Oxoglutarate + L-Alanine <=> Pyruvate + L-Glutamate  (cytosol)
   Genes: QQR12027_1

3. L-Glutamate:NAD+ oxidoreductase (deaminating), EC 1.4.1.3
   H2O + NAD + L-Glutamate <=> H+ + NADH + 2-Oxoglutarate + NH3  (cytosol)
   Genes: QQR12114_1

Genes: QQR12114_1, QQR12027_1

Subsystem: L-alanine degradation II (to D-lactate)